One subsystem of Path2Models BMID000000140736, a genome-scale metabolic model of Sphingobium chlorophenolicum L-1: 2 reactions and 6 genes.
The model assigns no subsystems; reactions are grouped by the KEGG pathway of their KEGG reaction, so a group may be only a fragment of its pathway. Arrows are two-way because the pipeline did not curate directions.

reaction | equation | compartment | EC | gene rule | PMID
L-tyrosine:2-oxoglutarate aminotransferase | 2-oxoglutarate + L-tyrosine zwitterion ⇌ 3-(4-hydroxyphenyl)pyruvate + L-glutamate | intracellular | 2.6.1.1, 2.6.1.5, 2.6.1.57, 2.6.1.9 | Sphch_1556 or Sphch_1603 or Sphch_1604 or Sphch_2349 | -
Prephenate:NAD+ oxidoreductase(decarboxylating) | prephenate + NAD(+) ⇌ NADH(2-) + CO(2) + 3-(4-hydroxyphenyl)pyruvate | intracellular | 1.3.1.12, 1.3.1.43, 1.3.1.52 | Sphch_2350 or MetaCyc_GJJA_2398_MONOMER | -

Subsystem: Novobiocin biosynthesis